# Microbial metabolism in diverse environments - Gaopeijia maritima
KEGG pathway gmt01120
Organism: Gaopeijia maritima (Prokaryotes > Bacteria > Gemmatimonadota > Gaopeijia)
Derived from the reference map by orthology, which does not show that the pathway is active here.
Only part of this genome's gene assignments is listed here.
Class: Pathway map

[Pentose phosphate pathway, non-oxidative phase, fructose-6P => ribose-5P (module M00007, complete in this genome)]
1. D-Fructose 6-phosphate + D-Glyceraldehyde 3-phosphate <=> D-Erythrose 4-phosphate + D-Xylulose 5-phosphate (R01067, EC 2.2.1.1). Catalysed by transketolase: tkt (V3331_12150).
2. D-Erythrose 4-phosphate + D-Fructose 6-phosphate <=> Sedoheptulose 7-phosphate + D-Glyceraldehyde 3-phosphate. Sedoheptulose 7-phosphate + D-Glyceraldehyde 3-phosphate <=> D-Erythrose 4-phosphate + D-Fructose 6-phosphate (R08575, EC 2.2.1.2). Catalysed by transaldolase: fsa (V3331_07645).
3. Sedoheptulose 7-phosphate + D-Glyceraldehyde 3-phosphate <=> D-Ribose 5-phosphate + D-Xylulose 5-phosphate (R01641, EC 2.2.1.1). Catalysed by transketolase: tkt.
4. D-Xylulose 5-phosphate <=> D-Ribulose 5-phosphate. D-Ribulose 5-phosphate <=> D-Xylulose 5-phosphate (R01529, EC 5.1.3.1). Catalysed by ribulose-phosphate 3-epimerase: rpe (V3331_04525).
5. D-Ribulose 5-phosphate <=> D-Ribose 5-phosphate. D-Ribose 5-phosphate <=> D-Ribulose 5-phosphate (R01056, EC 5.3.1.6). Catalysed by ribose 5-phosphate isomerase A: rpiA (V3331_04520).

[Reductive pentose phosphate cycle (Calvin cycle) (module M00165, partly present)]
1. CO2 + D-Ribulose 1,5-bisphosphate <=> 3-Phospho-D-glycerate. Reaction R00024.
2. 3-Phospho-D-glycerate <=> 3-Phospho-D-glyceroyl phosphate. Reaction R01512.
3. 3-Phospho-D-glyceroyl phosphate <=> D-Glyceraldehyde 3-phosphate. D-Glyceraldehyde 3-phosphate + Orthophosphate + NAD+ <=> 3-Phospho-D-glyceroyl phosphate + NADH + H+ (R01061, EC 1.2.1.12). Catalysed by glyceraldehyde 3-phosphate dehydrogenase (phosphorylating): gap (V3331_07075).
4. D-Glyceraldehyde 3-phosphate <=> Glycerone phosphate (R01015, EC 5.3.1.1). Catalysed by triosephosphate isomerase (TIM): tpiA (V3331_07055).
5. D-Glyceraldehyde 3-phosphate + Glycerone phosphate <=> D-Fructose 1,6-bisphosphate. Reaction R01068.
6. D-Fructose 1,6-bisphosphate <=> D-Fructose 6-phosphate. D-Fructose 1,6-bisphosphate + H2O <=> D-Fructose 6-phosphate + Orthophosphate (R00762, EC 3.1.3.11). Catalysed by fructose-1,6-bisphosphatase I: fbp (V3331_07790).
7. D-Fructose 6-phosphate + D-Glyceraldehyde 3-phosphate <=> D-Erythrose 4-phosphate + D-Xylulose 5-phosphate. Reaction R01067 (tkt), as in step 1 of module M00007.
8. D-Erythrose 4-phosphate + Glycerone phosphate <=> Sedoheptulose 1,7-bisphosphate. Reaction R01829.
9. From the product of step 7: D-Erythrose 4-phosphate + D-Fructose 6-phosphate <=> Sedoheptulose 7-phosphate + D-Glyceraldehyde 3-phosphate. Reaction R08575 (fsa), as in step 2 of module M00007.
10. From the product of step 8: Sedoheptulose 1,7-bisphosphate <=> Sedoheptulose 7-phosphate. Reaction R01845.
11. Sedoheptulose 7-phosphate + D-Glyceraldehyde 3-phosphate <=> D-Ribose 5-phosphate + D-Xylulose 5-phosphate. Reaction R01641 (tkt), as in step 3 of module M00007.
12. D-Ribose 5-phosphate <=> D-Ribulose 5-phosphate. Reaction R01056 (rpiA), as in step 5 of module M00007.
13. From the product of step 11: D-Xylulose 5-phosphate <=> D-Ribulose 5-phosphate. Reaction R01529 (rpe), as in step 4 of module M00007.
14. D-Ribulose 5-phosphate <=> D-Ribulose 1,5-bisphosphate. Reaction R01523.

[Pentose phosphate pathway (Pentose phosphate cycle) (module M00004, partly present)]
1. beta-D-Glucose 6-phosphate <=> D-Glucono-1,5-lactone 6-phosphate. Reaction R02736 or R10907.
2. D-Glucono-1,5-lactone 6-phosphate <=> 6-Phospho-D-gluconate. Reaction R02035.
3. 6-Phospho-D-gluconate <=> D-Ribulose 5-phosphate. Reaction R01528 or R10221.
4. D-Ribulose 5-phosphate <=> D-Xylulose 5-phosphate. Reaction R01529 (rpe), as in step 4 of module M00007.
5. From the product of step 3: D-Ribulose 5-phosphate <=> D-Ribose 5-phosphate. Reaction R01056 (rpiA), as in step 5 of module M00007.
6. D-Ribose 5-phosphate + D-Xylulose 5-phosphate <=> Sedoheptulose 7-phosphate + D-Glyceraldehyde 3-phosphate. Reaction R01641 (tkt), as in step 3 of module M00007.
7. Sedoheptulose 7-phosphate + D-Glyceraldehyde 3-phosphate <=> D-Erythrose 4-phosphate + D-Fructose 6-phosphate. Reaction R08575 (fsa), as in step 2 of module M00007.
8. D-Erythrose 4-phosphate + D-Xylulose 5-phosphate <=> D-Fructose 6-phosphate + D-Glyceraldehyde 3-phosphate. Reaction R01067 (tkt), as in step 1 of module M00007.
9. D-Fructose 6-phosphate <=> alpha-D-Glucose 6-phosphate. alpha-D-Glucose 6-phosphate <=> D-Fructose 6-phosphate (R13199, EC 5.3.1.9). Catalysed by glucose-6-phosphate isomerase: V3331_01805.
10. alpha-D-Glucose 6-phosphate <=> beta-D-Glucose 6-phosphate (R02739, EC 5.3.1.9). Catalysed by glucose-6-phosphate isomerase: V3331_01805.

[Further reactions]
Acetyl-CoA <=> Malonyl-CoA. ATP + Acetyl-CoA + HCO3- <=> ADP + Orthophosphate + Malonyl-CoA (R00742, EC 6.4.1.2). Catalysed by acetyl-CoA carboxylase, biotin carboxylase subunit: accC (V3331_06555), accC (V3331_08420); acetyl-CoA carboxylase carboxyl transferase subunit beta: accD (V3331_03405); acetyl-CoA carboxylase biotin carboxyl carrier protein: accB (V3331_08425).
(S)-Methylmalonyl-CoA <=> (R)-Methylmalonyl-CoA. (R)-Methylmalonyl-CoA <=> (S)-Methylmalonyl-CoA (R02765, EC 5.1.99.1). Catalysed by methylmalonyl-CoA/ethylmalonyl-CoA epimerase: mce (V3331_03475).
Succinate <=> Fumarate. Quinone + Succinate <=> Hydroquinone + Fumarate (R02164, EC 1.3.5.1). Catalysed by succinate dehydrogenase flavoprotein subunit: V3331_06970; succinate dehydrogenase cytochrome b subunit: V3331_06975.
Acetoacetyl-CoA <=> Acetyl-CoA. 2 Acetyl-CoA <=> CoA + Acetoacetyl-CoA (R00238, EC 2.3.1.16, 2.3.1.9). Catalysed by acetyl-CoA C-acetyltransferase: V3331_08210; acetyl-CoA acyltransferase: fadI (V3331_14070).
Oxaloacetate <=> (S)-Malate. (S)-Malate + NAD+ <=> Oxaloacetate + NADH + H+ (R00342, EC 1.1.1.37). Catalysed by malate dehydrogenase: mdh (V3331_06980).
Succinate <=> Succinyl-CoA. ATP + Succinate + CoA <=> ADP + Orthophosphate + Succinyl-CoA (R00405, EC 6.2.1.5). Catalysed by succinyl-CoA synthetase alpha subunit: sucD (V3331_06730); succinyl-CoA synthetase beta subunit: sucC (V3331_06735).
Isocitrate <=> cis-Aconitate. Isocitrate <=> cis-Aconitate + H2O (R01900, EC 4.2.1.3). Catalysed by aconitate hydratase A / 2-methylisocitrate dehydratase: acnA (V3331_07290).
cis-Aconitate <=> Citrate. Citrate <=> cis-Aconitate + H2O (R01325, EC 4.2.1.3). Catalysed by aconitate hydratase A / 2-methylisocitrate dehydratase: acnA.
(2S)-Ethylmalonyl-CoA <=> (2R)-Ethylmalonyl-CoA (R09979, EC 5.1.99.1). Catalysed by methylmalonyl-CoA/ethylmalonyl-CoA epimerase: mce.
Oxaloacetate + Acetyl-CoA <=> Citrate. Citrate + CoA <=> Acetyl-CoA + H2O + Oxaloacetate (R00351, EC 2.3.3.1). Catalysed by citrate synthase: V3331_07270.
Glutaryl-CoA <=> Crotonoyl-CoA. Glutaryl-CoA + Electron-transferring flavoprotein <=> Crotonoyl-CoA + Reduced electron-transferring flavoprotein + CO2 (R02488, EC 1.3.8.6). Catalysed by glutaryl-CoA dehydrogenase: V3331_17950.
Glycine <=> L-Serine. 5,10-Methylenetetrahydrofolate + Glycine + H2O <=> Tetrahydrofolate + L-Serine (R00945, EC 2.1.2.1). Catalysed by glycine hydroxymethyltransferase: glyA (V3331_08185).
L-Serine <=> Hydroxypyruvate. L-Serine + Glyoxylate <=> Hydroxypyruvate + Glycine (R00588, EC 2.6.1.45). Catalysed by alanine-glyoxylate transaminase / serine-glyoxylate transaminase / serine-pyruvate transaminase: V3331_02400.
D-Glycerate <=> 2-Phospho-D-glycerate. D-Glycerate + ATP <=> 2-Phospho-D-glycerate + ADP (R08572, EC 2.7.1.165). Catalysed by glycerate 2-kinase: V3331_10630.
2-Phospho-D-glycerate <=> Phosphoenolpyruvate. 2-Phospho-D-glycerate <=> Phosphoenolpyruvate + H2O (R00658, EC 4.2.1.11). Catalysed by enolase 1/2/3: eno (V3331_08155).
3-Oxoadipyl-CoA <=> Succinyl-CoA. Succinyl-CoA + Acetyl-CoA <=> CoA + 3-Oxoadipyl-CoA (R00829, EC 2.3.1.16). Catalysed by acetyl-CoA acyltransferase: fadI.
Acetyl phosphate <=> Acetyl-CoA. Acetyl-CoA + Orthophosphate <=> CoA + Acetyl phosphate (R00230, EC 2.3.1.8). Catalysed by phosphate acetyltransferase: pta (V3331_08250).
Acetate <=> Acetyl-CoA. ATP + Acetate + CoA <=> AMP + Diphosphate + Acetyl-CoA (R00235, EC 6.2.1.1). Catalysed by acetyl-CoA synthetase: acs (V3331_02375).
(2R)-O-Phospho-3-sulfolactate <=> (2R)-3-Sulfolactate. (2R)-O-Phospho-3-sulfolactate + H2O <=> (2R)-3-Sulfolactate + Orthophosphate (R05789, EC 3.1.3.71). Catalysed by 2-phosphosulfolactate phosphatase: V3331_08415.
(2R)-3-Sulfolactate <=> 3-Sulfopyruvate. (2R)-3-Sulfolactate + NAD+ <=> 3-Sulfopyruvate + NADH + H+ (R07136, EC 1.1.1.37). Catalysed by malate dehydrogenase: mdh.
L-Aspartate <=> 4-Phospho-L-aspartate. ATP + L-Aspartate <=> ADP + 4-Phospho-L-aspartate (R00480, EC 2.7.2.4). Catalysed by bifunctional aspartokinase / homoserine dehydrogenase 1: thrA (V3331_12075).
4-Phospho-L-aspartate <=> L-Aspartate 4-semialdehyde. L-Aspartate 4-semialdehyde + Orthophosphate + NADP+ <=> 4-Phospho-L-aspartate + NADPH + H+ (R02291, EC 1.2.1.11). Catalysed by aspartate-semialdehyde dehydrogenase: asd (V3331_00910).
3-Oxopropanoate <=> Acetyl-CoA. 3-Oxopropanoate + CoA + NAD+ <=> Acetyl-CoA + CO2 + NADH + H+ (R00705, EC 1.2.1.18, 1.2.1.27). Catalysed by malonate-semialdehyde dehydrogenase (acetylating) / methylmalonate-semialdehyde dehydrogenase: V3331_12595.
3-Oxopropanoate <=> Acetyl-CoA. 3-Oxopropanoate + CoA + NADP+ <=> Acetyl-CoA + CO2 + NADPH + H+ (R00706, EC 1.2.1.18). Catalysed by malonate-semialdehyde dehydrogenase (acetylating) / methylmalonate-semialdehyde dehydrogenase: V3331_12595.
D-Fructose 6-phosphate <=> D-Fructose 1,6-bisphosphate. ATP + D-Fructose 6-phosphate <=> ADP + D-Fructose 1,6-bisphosphate (R00756, EC 2.7.1.11). Catalysed by ATP-dependent phosphofructokinase / diphosphate-dependent phosphofructokinase: V3331_12350.
Oxaloacetate <=> Phosphoenolpyruvate. ATP + Oxaloacetate <=> ADP + Phosphoenolpyruvate + CO2 (R00341, EC 4.1.1.49). Catalysed by phosphoenolpyruvate carboxykinase (ATP): pckA (V3331_12890).
Sulfate <=> Adenylyl sulfate. ATP + Sulfate <=> Diphosphate + Adenylyl sulfate (R00529, EC 2.7.7.4). Catalysed by bifunctional enzyme CysN/CysC: cysC (V3331_15615); sulfate adenylyltransferase subunit 2: cysD (V3331_15620).
Adenylyl sulfate <=> 3'-Phosphoadenylyl sulfate. ATP + Adenylyl sulfate <=> ADP + 3'-Phosphoadenylyl sulfate (R00509, EC 2.7.1.25). Catalysed by bifunctional enzyme CysN/CysC: cysC.
Nitrite <=> Nitric oxide. Nitric oxide + H2O + Ferricytochrome c <=> Nitrite + Ferrocytochrome c + H+ (R00783, EC 1.7.2.1). Catalysed by nitrite reductase (NO-forming): nirK (V3331_06900).
Nitrite <=> Nitric oxide. Nitric oxide + H2O + Oxidized azurin <=> Nitrite + Reduced azurin + H+ (R00785, EC 1.7.2.1). Catalysed by nitrite reductase (NO-forming): nirK.
(Z)-But-2-ene-1,2,3-tricarboxylate <=> (2S,3R)-3-Hydroxybutane-1,2,3-tricarboxylate. (2S,3R)-3-Hydroxybutane-1,2,3-tricarboxylate <=> (Z)-But-2-ene-1,2,3-tricarboxylate + H2O (R04425, EC 4.2.1.99). Catalysed by aconitate hydratase A / 2-methylisocitrate dehydratase: acnA.
Acetaldehyde <=> Acetate. Acetaldehyde + NAD+ + H2O <=> Acetate + NADH + H+ (R00710, EC 1.2.1.3). Catalysed by aldehyde dehydrogenase (NAD+): V3331_06005.
Pyruvate <=> Phosphoenolpyruvate. ATP + Pyruvate <=> ADP + Phosphoenolpyruvate (R00200, EC 2.7.1.40). Catalysed by pyruvate kinase: pyk (V3331_01795).
Pyruvate <=> Acetyl-CoA. Pyruvate + CoA + NAD+ <=> Acetyl-CoA + CO2 + NADH + H+ (R00209, EC 1.2.1.104). Catalysed by pyruvate dehydrogenase E1 component subunit alpha: pdhA (V3331_13670); dihydrolipoyl dehydrogenase: lpdA (V3331_13640); pyruvate dehydrogenase E2 component (dihydrolipoyllysine-residue acetyltransferase): V3331_13660.
L-Glutamate <=> L-Glutamine. 2 L-Glutamate + 2 Oxidized ferredoxin <=> L-Glutamine + 2-Oxoglutarate + 2 Reduced ferredoxin + 2 H+ (R00021, EC 1.4.7.1). Catalysed by glutamate synthase (ferredoxin): gltB (V3331_04180).
L-Glutamate <=> 2-Oxoglutarate. L-Glutamate + NAD+ + H2O <=> 2-Oxoglutarate + Ammonia + NADH + H+ (R00243, EC 1.4.1.2). Catalysed by glutamate dehydrogenase: V3331_12410.
2-Oxoglutarate <=> Succinyl-CoA. 2-Oxoglutarate + CoA + NAD+ <=> Succinyl-CoA + CO2 + NADH + H+ (R08549, EC 1.2.1.105). Catalysed by 2-oxoglutarate dehydrogenase E1 component: V3331_12435; dihydrolipoyl dehydrogenase: lpdA.
L-Glutamate <=> L-Glutamyl-tRNA(Glu). tRNA(Glu) + L-Glutamate + ATP <=> L-Glutamyl-tRNA(Glu) + Diphosphate + AMP (R05578, EC 6.1.1.17). Catalysed by glutamyl-tRNA synthetase: gltX (V3331_03760), gltX (V3331_05755).
L-Glutamyl-tRNA(Glu) <=> (S)-4-Amino-5-oxopentanoate. L-Glutamyl-tRNA(Glu) + NADPH + H+ <=> (S)-4-Amino-5-oxopentanoate + tRNA(Glu) + NADP+ (R04109, EC 1.2.1.70). Catalysed by glutamyl-tRNA reductase: hemA (V3331_14800).
(S)-4-Amino-5-oxopentanoate <=> 5-Aminolevulinate. 5-Aminolevulinate <=> (S)-4-Amino-5-oxopentanoate (R02272, EC 5.4.3.8). Catalysed by glutamate-1-semialdehyde 2,1-aminomutase: hemL (V3331_09440).
5-Aminolevulinate <=> Porphobilinogen. 2 5-Aminolevulinate <=> Porphobilinogen + 2 H2O (R00036, EC 4.2.1.24). Catalysed by porphobilinogen synthase: hemB (V3331_09435).
Porphobilinogen <=> Hydroxymethylbilane. 4 Porphobilinogen + H2O <=> Hydroxymethylbilane + 4 Ammonia (R00084, EC 2.5.1.61). Catalysed by hydroxymethylbilane synthase: hemC (V3331_09425).
Isocitrate <=> 2-Oxoglutarate. Isocitrate + NAD+ <=> 2-Oxoglutarate + CO2 + NADH + H+ (R00709, EC 1.1.1.41). Catalysed by isocitrate dehydrogenase (NAD+): V3331_17935.
3-Phospho-D-glycerate <=> 3-Phosphonooxypyruvate. 3-Phospho-D-glycerate + NAD+ <=> 3-Phosphonooxypyruvate + NADH + H+ (R01513, EC 1.1.1.95). Catalysed by D-3-phosphoglycerate dehydrogenase / 2-oxoglutarate reductase: serA (V3331_00955).
D-Fructose 6-phosphate <=> D-Fructose 1,6-bisphosphate. Diphosphate + D-Fructose 6-phosphate <=> Orthophosphate + D-Fructose 1,6-bisphosphate (R00764, EC 2.7.1.90). Catalysed by ATP-dependent phosphofructokinase / diphosphate-dependent phosphofructokinase: V3331_12350.
L-Serine <=> 5,10-Methylenetetrahydromethanopterin. L-Serine + 5,6,7,8-Tetrahydromethanopterin <=> 5,10-Methylenetetrahydromethanopterin + Glycine + H2O (R09099, EC 2.1.2.1). Catalysed by glycine hydroxymethyltransferase: glyA.
2-Phospho-D-glycerate <=> 3-Phospho-D-glycerate (R01518, EC 5.4.2.12). Catalysed by 2,3-bisphosphoglycerate-independent phosphoglycerate mutase: gpmI (V3331_00415).
alpha-D-Glucose 6-phosphate <=> beta-D-Fructose 6-phosphate (R02740, EC 5.3.1.9). Catalysed by glucose-6-phosphate isomerase: V3331_01805.
3-Oxopimeloyl-CoA <=> Glutaryl-CoA. 3-Oxopimeloyl-CoA + CoA <=> Glutaryl-CoA + Acetyl-CoA (R05586, EC 2.3.1.16). Catalysed by acetyl-CoA acyltransferase: fadI.
3'-Phosphoadenylyl sulfate <=> Adenylyl sulfate. 3'-Phosphoadenylyl sulfate + H2O <=> Adenylyl sulfate + Orthophosphate (R00508, EC 3.1.3.7). Catalysed by 3'(2'), 5'-bisphosphate nucleotidase: cysQ (V3331_15625).
O-Succinyl-L-homoserine + Hydrogen sulfide <=> L-Homocysteine + Succinate (R01288, EC 2.5.1.48). Catalysed by cystathionine gamma-synthase: metB (V3331_14785).
D-Glucose 1-phosphate <=> alpha-D-Glucose 6-phosphate (R00959, EC 5.4.2.2). Catalysed by phosphoglucomutase: pgm (V3331_02630).
Pyridoxamine <=> Pyridoxal. Pyridoxamine + H2O + Oxygen <=> Pyridoxal + Ammonia + Hydrogen peroxide (R01710, EC 1.4.3.5). Catalysed by pyridoxamine 5'-phosphate oxidase: pdxH (V3331_11295).
Pyridoxine <=> Pyridoxal. Pyridoxine + Oxygen <=> Pyridoxal + Hydrogen peroxide (R01711, EC 1.4.3.5). Catalysed by pyridoxamine 5'-phosphate oxidase: pdxH.
L-Threonine <=> Glycine. L-Threonine <=> Glycine + Acetaldehyde (R00751, EC 4.1.2.48). Catalysed by threonine aldolase: V3331_02810.
L-Homoserine <=> L-Aspartate 4-semialdehyde. L-Homoserine + NAD+ <=> L-Aspartate 4-semialdehyde + NADH + H+ (R01773, EC 1.1.1.3). Catalysed by bifunctional aspartokinase / homoserine dehydrogenase 1: thrA.
L-Homoserine <=> L-Aspartate 4-semialdehyde. L-Homoserine + NADP+ <=> L-Aspartate 4-semialdehyde + NADPH + H+ (R01775, EC 1.1.1.3). Catalysed by bifunctional aspartokinase / homoserine dehydrogenase 1: thrA.
L-Homoserine <=> O-Succinyl-L-homoserine. Succinyl-CoA + L-Homoserine <=> CoA + O-Succinyl-L-homoserine (R01777, EC 2.3.1.46). Catalysed by homoserine O-acetyltransferase/O-succinyltransferase: V3331_15255.
LL-2,6-Diaminoheptanedioate <=> meso-2,6-Diaminoheptanedioate (R02735, EC 5.1.1.7). Catalysed by diaminopimelate epimerase: dapF (V3331_09030).
meso-2,6-Diaminoheptanedioate <=> L-Lysine. meso-2,6-Diaminoheptanedioate <=> L-Lysine + CO2 (R00451, EC 4.1.1.20). Catalysed by diaminopimelate decarboxylase: V3331_05325.
D-Fructose <=> D-Fructose 1-phosphate. Protein N(pi)-phospho-L-histidine + D-Fructose <=> Protein histidine + D-Fructose 1-phosphate (R03232, EC 2.7.1.202). Catalysed by fructose PTS system EIIA component: V3331_06415.
7-Methyl-3-oxo-6-octenoyl-CoA <=> 5-Methylhex-4-enoyl-CoA + Acetyl-CoA. 7-Methyl-3-oxo-6-octenoyl-CoA + CoA <=> 5-Methylhex-4-enoyl-CoA + Acetyl-CoA (R08091, EC 2.3.1.16). Catalysed by acetyl-CoA acyltransferase: fadI.
5-Methyl-3-oxo-4-hexenoyl-CoA <=> 3-Methylcrotonyl-CoA. 5-Methyl-3-oxo-4-hexenoyl-CoA + CoA <=> 3-Methylcrotonyl-CoA + Acetyl-CoA (R08095, EC 2.3.1.16). Catalysed by acetyl-CoA acyltransferase: fadI.
2,3,4,5-Tetrahydrodipicolinate <=> (2S,4S)-4-Hydroxy-2,3,4,5-tetrahydrodipicolinate. 2,3,4,5-Tetrahydrodipicolinate + NAD+ + H2O <=> (2S,4S)-4-Hydroxy-2,3,4,5-tetrahydrodipicolinate + NADH + H+ (R04198, EC 1.17.1.8). Catalysed by 4-hydroxy-tetrahydrodipicolinate reductase: dapB (V3331_00900).
2,3,4,5-Tetrahydrodipicolinate <=> (2S,4S)-4-Hydroxy-2,3,4,5-tetrahydrodipicolinate. 2,3,4,5-Tetrahydrodipicolinate + NADP+ + H2O <=> (2S,4S)-4-Hydroxy-2,3,4,5-tetrahydrodipicolinate + NADPH + H+ (R04199, EC 1.17.1.8). Catalysed by 4-hydroxy-tetrahydrodipicolinate reductase: dapB.
N-Succinyl-LL-2,6-diaminoheptanedioate <=> N-Succinyl-2-L-amino-6-oxoheptanedioate. N-Succinyl-LL-2,6-diaminoheptanedioate + 2-Oxoglutarate <=> N-Succinyl-2-L-amino-6-oxoheptanedioate + L-Glutamate (R04475, EC 2.6.1.17). Catalysed by acetylornithine/N-succinyldiaminopimelate aminotransferase: V3331_04505.
Chloroacetaldehyde <=> Chloroacetic acid. Chloroacetaldehyde + NAD+ + H2O <=> Chloroacetic acid + NADH + H+ (R05286, EC 1.2.1.3). Catalysed by aldehyde dehydrogenase (NAD+): V3331_06005.
trans-3-Chloroallyl aldehyde <=> trans-3-Chloroacrylic acid. trans-3-Chloroallyl aldehyde + H2O <=> trans-3-Chloroacrylic acid + 2 H+ (R05237, EC 1.2.1.3). Catalysed by aldehyde dehydrogenase (NAD+): V3331_06005.
cis-3-Chloroallyl aldehyde <=> cis-3-Chloroacrylic acid. cis-3-Chloroallyl aldehyde + H2O <=> cis-3-Chloroacrylic acid + 2 H+ (R05238, EC 1.2.1.3). Catalysed by aldehyde dehydrogenase (NAD+): V3331_06005.
Benzoylacetyl-CoA <=> Benzoyl-CoA. Benzoylacetyl-CoA + CoA <=> Benzoyl-CoA + Acetyl-CoA (R05506, EC 2.3.1.16). Catalysed by acetyl-CoA acyltransferase: fadI.
3,24-Dioxocholest-4-en-26-oyl-CoA <=> 3-Oxochol-4-en-24-oyl-CoA. 3,24-Dioxocholest-4-en-26-oyl-CoA + CoA <=> 3-Oxochol-4-en-24-oyl-CoA + Propanoyl-CoA (R13467, EC 2.3.1.16). Catalysed by acetyl-CoA acyltransferase: fadI.
3,22-Dioxochol-4-en-24-oyl-CoA <=> 3-Oxopregnene-20-carboxyl-CoA. 3,22-Dioxochol-4-en-24-oyl-CoA + CoA <=> 3-Oxopregnene-20-carboxyl-CoA + Acetyl-CoA (R13471, EC 2.3.1.16). Catalysed by acetyl-CoA acyltransferase: fadI.
3-[(3aS,4S,5R,7aS)-5-Hydroxy-7a-methyl-1-oxooctahydro-1H-inden-4-yl]-3-oxopropanoyl-CoA <=> (3aS,4S,5R,7aS)-5-Hydroxy-7a-methyl-1-oxooctahydro-1H-indene-4-carboxyl-CoA + Acetyl-CoA. 3-[(3aS,4S,5R,7aS)-5-Hydroxy-7a-methyl-1-oxooctahydro-1H-inden-4-yl]-3-oxopropanoyl-CoA + CoA <=> (3aS,4S,5R,7aS)-5-Hydroxy-7a-methyl-1-oxooctahydro-1H-indene-4-carboxyl-CoA + Acetyl-CoA (R13479, EC 2.3.1.16). Catalysed by acetyl-CoA acyltransferase: fadI.
9-Carboxy-6-methyl-3,7-dioxononanoyl-CoA <=> 7-Carboxy-4-methyl-5-oxoheptanoyl-CoA. 9-Carboxy-6-methyl-3,7-dioxononanoyl-CoA + CoA <=> 7-Carboxy-4-methyl-5-oxoheptanoyl-CoA + Acetyl-CoA (R13483, EC 2.3.1.16). Catalysed by acetyl-CoA acyltransferase: fadI.

[Modules complete in this genome]
Pentose phosphate pathway, non-oxidative phase, fructose-6P => ribose-5P (M00007)
Phosphate acetyltransferase-acetate kinase pathway, acetyl-CoA => acetate (M00579)
